Xylene degradation in Syntrophobotulus glycolicus (strain DSM 8271 / FlGlyR)
Subsystem of Path2Models BMID000000141320, a genome-scale metabolic model of Syntrophobotulus glycolicus (strain DSM 8271 / FlGlyR). It holds 2 reactions and 3 genes.
The model assigns no subsystems; reactions are grouped by the KEGG pathway of their KEGG reaction, so a group may be only a fragment of its pathway. Arrows are two-way because the pipeline did not curate directions.

reaction | equation | compartment | EC | gene rule | PMID
acetaldehyde:NAD+ oxidoreductase (CoA-acetylating) | H(+) + NADH(2-) + acetyl-CoA(4-) ⇌ CoA + acetaldehyde + NAD(+) | intracellular | 1.2.1.10 | Sgly_2728 or MetaCyc_GHJ4_1163_MONOMER | -
2-Hydroxy-5-methyl-cis,cis-muconate 2-Oxo-5-methyl-cis-muconate isomerase | 2-Hydroxy-5-methyl-cis,cis-muconate ⇌ 5-methyl-2-oxo-3-hexene-1,6-dioate | intracellular | 5.3.2.- | Sgly_1668 | -